One subsystem of AGORA 1.03 Parabacteroides sp. D13, a genome-scale metabolic model of Parabacteroides sp. D13: 10 reactions and 13 genes.

1. glutamate racemase, EC 5.1.1.3
   D-Glutamate <-> L-glutamate(1-)  (cytosol)
   Genes: 563193.3.peg.549

2. Glutamine Synthetase, EC 6.3.1.2
   ATP + L-glutamate(1-) + Ammonium -> ADP + L-glutamine + proton + hydrogenphosphate  (cytosol)
   Genes: 563193.3.peg.1664 or 563193.3.peg.3797 or 563193.3.peg.625 or 563193.3.peg.710

3. glutaminase, EC 1.4.1.13, 1.4.7.1, 3.5.1.2
   L-glutamine + Water -> L-glutamate(1-) + Ammonium  (cytosol)
   Genes: 563193.3.peg.1532

4. Glutamate Decarboxylase, EC 4.1.1.15
   L-glutamate(1-) + proton -> 4-Aminobutanoate + carbon dioxide  (cytosol)
   Genes: 563193.3.peg.1533

5. glutamate dehydrogenase (NAD), EC 1.4.1.2, 1.4.1.3, 1.4.1.4
   L-glutamate(1-) + Water + Nicotinamide adenine dinucleotide -> 2-Oxoglutarate + proton + Nicotinamide adenine dinucleotide - reduced + Ammonium  (cytosol)
   Genes: 563193.3.peg.657 or 563193.3.peg.662

6. glutamate dehydrogenase (NADP), EC 1.4.1.13, 1.4.1.3, 1.4.1.4
   L-glutamate(1-) + Water + Nicotinamide adenine dinucleotide phosphate <-> 2-Oxoglutarate + proton + Nicotinamide adenine dinucleotide phosphate - reduced + Ammonium  (cytosol)
   Genes: 563193.3.peg.657 or 563193.3.peg.662

7. L-Glutamate:NADP+ oxidoreductase (transaminating)
   2 L-glutamate(1-) + Nicotinamide adenine dinucleotide phosphate <-> 2-Oxoglutarate + L-glutamine + proton + Nicotinamide adenine dinucleotide phosphate - reduced  (cytosol)
   Genes: 563193.3.peg.3791 and 563193.3.peg.3792

8. glutamate synthase (NADPH), EC 1.4.1.13
   2-Oxoglutarate + L-glutamine + proton + Nicotinamide adenine dinucleotide phosphate - reduced -> 2 L-glutamate(1-) + Nicotinamide adenine dinucleotide phosphate  (cytosol)
   Genes: (563193.3.peg.3791 and 563193.3.peg.3792) or 563193.3.peg.532

9. 1-pyrroline-5-carboxylate dehydrogenase, EC 1.2.1.88, 1.5.1.12
   1-Pyrroline-5-carboxylate + 2 Water + Nicotinamide adenine dinucleotide -> L-glutamate(1-) + proton + Nicotinamide adenine dinucleotide - reduced  (cytosol)
   Genes: 563193.3.peg.2951

10. 1-pyrroline-5-carboxylate dehydrogenase, EC 1.2.1.88, 1.5.1.12
   L-Glutamate 5-semialdehyde + Water + Nicotinamide adenine dinucleotide -> L-glutamate(1-) + 2 proton + Nicotinamide adenine dinucleotide - reduced  (cytosol)
   Genes: 563193.3.peg.2951

Genes: 563193.3.peg.1664, 563193.3.peg.3797, 563193.3.peg.625, 563193.3.peg.710, 563193.3.peg.1533, 563193.3.peg.657, 563193.3.peg.662, 563193.3.peg.1532, 563193.3.peg.3791, 563193.3.peg.3792, 563193.3.peg.549, 563193.3.peg.532, 563193.3.peg.2951

Subsystem: Glutamate metabolism